De Novo Triacylglycerol Biosynthesis TG(18:3(6Z,9Z,12Z)/20:3(8Z,11Z,14Z)/22:1(13Z)) (SMP0091008, PW092028)

Organism: Rattus norvegicus
Category: Metabolic

Summary:
A triglyceride (TG, triacylglycerol, TAG, or triacylglyceride) is an ester derived from glycerol and three fatty acids. Triglycerides are the main constituents of body fat in humans and other animals, as well as vegetable fat. They are also present in the blood to enable the bidirectional transference of adipose fat and blood glucose from the liver, and are a major component of human skin oils (Wikipedia). De novo biosynthesis of triglycerides is also known as the phosphatidic acid pathway, and it is mainly associated with the liver and adipose tissue. All membrane-localized enzymes are coloured dark green in the image. First, dihydroxyacetone phosphate (or glycerone phosphate) from glycolysis is used by the cytosolic enzyme glycerol-3-phosphate dehydrogenase [NAD(+)] to synthesize sn-glycerol 3-phosphate. Second, the mitochondrial outer membrane enzyme glycerol-3-phosphate acyltransferase esterifies an acyl-group to the sn-1 position of sn-glycerol 3-phosphate to form 1-acyl-sn-glycerol 3-phosphate (lysophosphatidic acid or LPA). The next three steps are localized to the endoplasmic reticulum membrane. The enzyme 1-acyl-sn-glycerol-3-phosphate acyltransferase converts LPA into phosphatidic acid (1,2-diacyl-sn-glycerol 3-phosphate) by esterifying an acyl-group to the sn-2 position of the glycerol backbone. Next, magnesium-dependent phosphatidate phosphatase catalyzes the conversion of phosphatidic acid into diacylglycerol. Last, the enzyme diacylglycerol O-acyltransferase synthesizes triacylglycerol from diacylglycerol and a fatty acyl-CoA.

Steps:
1. NADH + Dihydroxyacetone phosphate + Hydrogen Ion => NAD + Glycerol 3-phosphate; enzyme: Glycerol-3-phosphate dehydrogenase [NAD(+)], cytoplasmic (Gpd1l)
2. gamma-Linolenoyl-CoA + Glycerol 3-phosphate => Coenzyme A + LPA(18:3(6Z,9Z,12Z)/0:0); enzyme: Glycerol-3-phosphate acyltransferase 2, mitochondrial (Gpat2)
3. Transport: LPA(18:3(6Z,9Z,12Z)/0:0) [Mitochondrial Outer Membrane] => LPA(18:3(6Z,9Z,12Z)/0:0) [Endoplasmic Reticulum Membrane]
4. Dihomo-gamma-Linolenoyl-CoA + LPA(18:3(6Z,9Z,12Z)/0:0) => Coenzyme A + PA(18:3(6Z,9Z,12Z)/20:3(8Z,11Z,14Z)); enzyme: 1-acylglycerol-3-phosphate O-acyltransferase 1
5. PA(18:3(6Z,9Z,12Z)/20:3(8Z,11Z,14Z)) + Water => DG(18:3(6Z,9Z,12Z)/20:3(8Z,11Z,14Z)/0:0) + Phosphate; enzyme: Lipin 2
6. DG(18:3(6Z,9Z,12Z)/20:3(8Z,11Z,14Z)/0:0) + Erucoyl-CoA => Coenzyme A + TG(18:3(6Z,9Z,12Z)/20:3(8Z,11Z,14Z)/22:1(13Z)); enzyme: Diacylglycerol O-acyltransferase (Dgat1)

Linked pathways:
Glycolysis via Dihydroxyacetone phosphate

Proteins:
Glycerol-3-phosphate dehydrogenase [NAD(+)] (Gpd1l, D3ZAP9); Glycerol-3-phosphate acyltransferase 2, mitochondrial (Gpat2, D3ZI76); 1-acylglycerol-3-phosphate O-acyltransferase 1; Lipin 2; Diacylglycerol O-acyltransferase 1 (Dgat1, Q9ERM3)

Metabolites:
Coenzyme A; DG(18:3(6Z,9Z,12Z)/20:3(8Z,11Z,14Z)/0:0); Dihomo-gamma-Linolenoyl-CoA; Dihydroxyacetone phosphate; Erucoyl-CoA; Glycerol 3-phosphate; Hydrogen Ion; LPA(18:3(6Z,9Z,12Z)/0:0); NAD; NADH; PA(18:3(6Z,9Z,12Z)/20:3(8Z,11Z,14Z)); Phosphate; TG(18:3(6Z,9Z,12Z)/20:3(8Z,11Z,14Z)/22:1(13Z)); Water; gamma-Linolenoyl-CoA